Pathway: Galactose metabolism - Arthrobacter sp. OVS8
KEGG pathway arto00052
Organism: Arthrobacter sp. OVS8 (Prokaryotes > Bacteria > Bacillati > Actinomycetota)
Derived from the reference map by orthology, which does not show that the pathway is active here.
Only part of this genome's gene assignments is listed here.
Class: Metabolism > Carbohydrate metabolism

[Reactions]
- D-Glucose 1-phosphate <=> UDP-glucose. UTP + D-Glucose 1-phosphate <=> Diphosphate + UDP-glucose (R00289, EC 2.7.7.9). Catalysed by UTP--glucose-1-phosphate uridylyltransferase: galU (PJ267_20080).
